One subsystem of ecModel (SysBioChalmers/EnzymeConstrained_humanModels), a genome-scale metabolic model of Homo sapiens: 76 reactions and 14 genes.

- (13Z)-eicosenoyl-CoA + FAD => pmet_HMR_3240 in the mitochondria. (arm), encoded by ACADVL or ACADL or ACADM or ACAD9.
- 6.825e-06 prot_P49748 [extracellular] + pmet_HMR_3240 [mitochondria] => FADH2 [mitochondria] + trans,cis-2,13-eicosadienoyl-CoA [mitochondria]. (No1), encoded by ACADVL.
- H2O + trans,cis-2,13-eicosadienoyl-CoA => pmet_HMR_3241 in the mitochondria. (arm), encoded by HADHA or EHHADH or ECHS1.
- 2.3837e-06 prot_P40939 [extracellular] + pmet_HMR_3241 [mitochondria] => 3(S)-hydroxy-13-cis-eicosenoyl-CoA [mitochondria]. (No1), encoded by HADHA.
- 3(S)-hydroxy-13-cis-eicosenoyl-CoA + NAD+ => pmet_HMR_3242 in the mitochondria. (arm), encoded by HSD17B10 or HADHA or HADH.
- 1.5288e-07 prot_Q99714 [extracellular] + pmet_HMR_3242 [mitochondria] => 3-oxo-13-cis-eicosenoyl-CoA [mitochondria] + H+ [mitochondria] + NADH [mitochondria]. (No1), encoded by HSD17B10.
- 3-oxo-13-cis-eicosenoyl-CoA + CoA => pmet_HMR_3243 in the mitochondria. (arm), encoded by HADHA or HADHB or ACAA2.
- 2.3837e-06 prot_P40939 [extracellular] + pmet_HMR_3243 [mitochondria] => acetyl-CoA [mitochondria] + cis-vaccenoyl-CoA [mitochondria]. (No1), encoded by HADHA.
- cis-vaccenoyl-CoA + FAD => pmet_HMR_3244 in the mitochondria. (arm), encoded by ACADVL or ACADL or ACADM or ACAD9.
- 6.825e-06 prot_P49748 [extracellular] + pmet_HMR_3244 [mitochondria] => FADH2 [mitochondria] + trans,cis-octadeca-2,11-dienoyl-CoA [mitochondria]. (No1), encoded by ACADVL.
- H2O + trans,cis-octadeca-2,11-dienoyl-CoA => pmet_HMR_3245 in the mitochondria. (arm), encoded by HADHA or EHHADH or ECHS1.
- 2.3837e-06 prot_P40939 [extracellular] + pmet_HMR_3245 [mitochondria] => (S)-3-hydroxy-11-cis-octadecenoyl-CoA [mitochondria]. (No1), encoded by HADHA.
- (S)-3-hydroxy-11-cis-octadecenoyl-CoA + NAD+ => pmet_HMR_3246 in the mitochondria. (arm), encoded by HSD17B10 or HADHA or HADH.
- 1.5288e-07 prot_Q99714 [extracellular] + pmet_HMR_3246 [mitochondria] => 3-oxo-11-cis-octadecenoyl-CoA [mitochondria] + H+ [mitochondria] + NADH [mitochondria]. (No1), encoded by HSD17B10.
- 3-oxo-11-cis-octadecenoyl-CoA + CoA => pmet_HMR_3247 in the mitochondria. (arm), encoded by HADHA or HADHB or ACAA2.
- 2.3837e-06 prot_P40939 [extracellular] + pmet_HMR_3247 [mitochondria] => acetyl-CoA [mitochondria] + palmitoleoyl-CoA [mitochondria]. (No1), encoded by HADHA.
- FAD + palmitoleoyl-CoA => pmet_HMR_3250 in the mitochondria. (arm), encoded by ACADVL or ACADL or ACADM or ACAD9.
- 6.825e-06 prot_P49748 [extracellular] + pmet_HMR_3250 [mitochondria] => FADH2 [mitochondria] + trans,cis-hexadeca-2,9-dienoyl-CoA [mitochondria]. (No1), encoded by ACADVL.
- H2O + trans,cis-hexadeca-2,9-dienoyl-CoA => pmet_HMR_3252 in the mitochondria. (arm), encoded by HADHA or EHHADH or ECHS1.
- 2.3837e-06 prot_P40939 [extracellular] + pmet_HMR_3252 [mitochondria] => (S)-3-hydroxypalmitoleoyl-CoA [mitochondria]. (No1), encoded by HADHA.
- (S)-3-hydroxypalmitoleoyl-CoA + NAD+ => pmet_HMR_3254 in the mitochondria. (arm), encoded by HSD17B10 or HADHA or HADH.
- 1.5288e-07 prot_Q99714 [extracellular] + pmet_HMR_3254 [mitochondria] => 3-oxopalmitoleoyl-CoA [mitochondria] + H+ [mitochondria] + NADH [mitochondria]. (No1), encoded by HSD17B10.
- 3-oxopalmitoleoyl-CoA + CoA => pmet_HMR_3256 in the mitochondria. (arm), encoded by HADHA or HADHB or ACAA2.
- 2.3837e-06 prot_P40939 [extracellular] + pmet_HMR_3256 [mitochondria] => (7Z)-tetradecenoyl-CoA [mitochondria] + acetyl-CoA [mitochondria]. (No1), encoded by HADHA.
- (7Z)-tetradecenoyl-CoA + FAD => pmet_HMR_3258 in the mitochondria. (arm), encoded by ACADVL or ACADL or ACADM or ACAD9.
- 6.825e-06 prot_P49748 [extracellular] + pmet_HMR_3258 [mitochondria] => FADH2 [mitochondria] + trans,cis-myristo-2,7-dienoyl-CoA [mitochondria]. (No1), encoded by ACADVL.
- H2O + trans,cis-myristo-2,7-dienoyl-CoA => pmet_HMR_3260 in the mitochondria. (arm), encoded by HADHA or EHHADH or ECHS1.
- 2.3837e-06 prot_P40939 [extracellular] + pmet_HMR_3260 [mitochondria] => cis-(3S)-hydroxytetradec-7-enoyl-CoA [mitochondria]. (No1), encoded by HADHA.
- cis-(3S)-hydroxytetradec-7-enoyl-CoA + NAD+ => pmet_HMR_3262 in the mitochondria. (arm), encoded by HSD17B10 or HADHA or HADH.
- 1.5288e-07 prot_Q99714 [extracellular] + pmet_HMR_3262 [mitochondria] => 3-oxomyrist-7-enoyl-CoA [mitochondria] + H+ [mitochondria] + NADH [mitochondria]. (No1), encoded by HSD17B10.
- 3-oxomyrist-7-enoyl-CoA + CoA => pmet_HMR_3264 in the mitochondria. (arm), encoded by HADHA or HADHB or ACAA2.
- 2.3837e-06 prot_P40939 [extracellular] + pmet_HMR_3264 [mitochondria] => (5Z)-dodecenoyl-CoA [mitochondria] + acetyl-CoA [mitochondria]. (No1), encoded by HADHA.
- (5Z)-dodecenoyl-CoA => pmet_HMR_3272_REV in the mitochondria. (reversible) (arm), encoded by ECH1 or ECI1 or ECI2.
- 5.6805e-08 prot_Q13011 [extracellular] + pmet_HMR_3272_REV [mitochondria] => (2E)-dodecenoyl-CoA [mitochondria]. (reversible) (No1), encoded by ECH1.
- (2E)-dodecenoyl-CoA => pmet_HMR_3272 in the mitochondria. (arm), encoded by ECH1 or ECI1 or ECI2.
- pmet_HMR_3272 [mitochondria] + 5.6805e-08 prot_Q13011 [extracellular] => (5Z)-dodecenoyl-CoA [mitochondria]. (No1), encoded by ECH1.
- 1.0175e-05 prot_P42126 [extracellular] + pmet_HMR_3272 [mitochondria] => (5Z)-dodecenoyl-CoA [mitochondria]. (No2), encoded by ECI1.
- 1.0175e-05 prot_O75521 [extracellular] + pmet_HMR_3272 [mitochondria] => (5Z)-dodecenoyl-CoA [mitochondria]. (No3), encoded by ECI2.
- 1.0175e-05 prot_P42126 [extracellular] + pmet_HMR_3272_REV [mitochondria] => (2E)-dodecenoyl-CoA [mitochondria]. (reversible) (No2), encoded by ECI1.
- 1.0175e-05 prot_O75521 [extracellular] + pmet_HMR_3272_REV [mitochondria] => (2E)-dodecenoyl-CoA [mitochondria]. (reversible) (No3), encoded by ECI2.
- 1.8769e-05 prot_P55084 [extracellular] + pmet_HMR_3264 [mitochondria] => (5Z)-dodecenoyl-CoA [mitochondria] + acetyl-CoA [mitochondria]. (No2), encoded by HADHB.
- 1.8769e-05 prot_P42765 [extracellular] + pmet_HMR_3264 [mitochondria] => (5Z)-dodecenoyl-CoA [mitochondria] + acetyl-CoA [mitochondria]. (No3), encoded by ACAA2.
- 2.3837e-06 prot_P40939 [extracellular] + pmet_HMR_3262 [mitochondria] => 3-oxomyrist-7-enoyl-CoA [mitochondria] + H+ [mitochondria] + NADH [mitochondria]. (No2), encoded by HADHA.
- 1.5288e-07 prot_Q16836 [extracellular] + pmet_HMR_3262 [mitochondria] => 3-oxomyrist-7-enoyl-CoA [mitochondria] + H+ [mitochondria] + NADH [mitochondria]. (No3), encoded by HADH.
- 1.5288e-07 prot_Q08426 [extracellular] + pmet_HMR_3260 [mitochondria] => cis-(3S)-hydroxytetradec-7-enoyl-CoA [mitochondria]. (No2), encoded by EHHADH.
- 4.9017e-08 prot_P30084 [extracellular] + pmet_HMR_3260 [mitochondria] => cis-(3S)-hydroxytetradec-7-enoyl-CoA [mitochondria]. (No3), encoded by ECHS1.
- 0.00012346 prot_P28330 [extracellular] + pmet_HMR_3258 [mitochondria] => FADH2 [mitochondria] + trans,cis-myristo-2,7-dienoyl-CoA [mitochondria]. (No2), encoded by ACADL.
- 1.4468e-05 prot_P11310 [extracellular] + pmet_HMR_3258 [mitochondria] => FADH2 [mitochondria] + trans,cis-myristo-2,7-dienoyl-CoA [mitochondria]. (No3), encoded by ACADM.
- 2.8637e-08 prot_Q9H845 [extracellular] + pmet_HMR_3258 [mitochondria] => FADH2 [mitochondria] + trans,cis-myristo-2,7-dienoyl-CoA [mitochondria]. (No4), encoded by ACAD9.
- 1.8769e-05 prot_P55084 [extracellular] + pmet_HMR_3256 [mitochondria] => (7Z)-tetradecenoyl-CoA [mitochondria] + acetyl-CoA [mitochondria]. (No2), encoded by HADHB.
- 1.8769e-05 prot_P42765 [extracellular] + pmet_HMR_3256 [mitochondria] => (7Z)-tetradecenoyl-CoA [mitochondria] + acetyl-CoA [mitochondria]. (No3), encoded by ACAA2.
- 2.3837e-06 prot_P40939 [extracellular] + pmet_HMR_3254 [mitochondria] => 3-oxopalmitoleoyl-CoA [mitochondria] + H+ [mitochondria] + NADH [mitochondria]. (No2), encoded by HADHA.
- 1.5288e-07 prot_Q16836 [extracellular] + pmet_HMR_3254 [mitochondria] => 3-oxopalmitoleoyl-CoA [mitochondria] + H+ [mitochondria] + NADH [mitochondria]. (No3), encoded by HADH.
- 1.5288e-07 prot_Q08426 [extracellular] + pmet_HMR_3252 [mitochondria] => (S)-3-hydroxypalmitoleoyl-CoA [mitochondria]. (No2), encoded by EHHADH.
- 4.9017e-08 prot_P30084 [extracellular] + pmet_HMR_3252 [mitochondria] => (S)-3-hydroxypalmitoleoyl-CoA [mitochondria]. (No3), encoded by ECHS1.
- 0.00012346 prot_P28330 [extracellular] + pmet_HMR_3250 [mitochondria] => FADH2 [mitochondria] + trans,cis-hexadeca-2,9-dienoyl-CoA [mitochondria]. (No2), encoded by ACADL.
- 1.4468e-05 prot_P11310 [extracellular] + pmet_HMR_3250 [mitochondria] => FADH2 [mitochondria] + trans,cis-hexadeca-2,9-dienoyl-CoA [mitochondria]. (No3), encoded by ACADM.
- 2.8637e-08 prot_Q9H845 [extracellular] + pmet_HMR_3250 [mitochondria] => FADH2 [mitochondria] + trans,cis-hexadeca-2,9-dienoyl-CoA [mitochondria]. (No4), encoded by ACAD9.
- 1.8769e-05 prot_P55084 [extracellular] + pmet_HMR_3247 [mitochondria] => acetyl-CoA [mitochondria] + palmitoleoyl-CoA [mitochondria]. (No2), encoded by HADHB.
- 1.8769e-05 prot_P42765 [extracellular] + pmet_HMR_3247 [mitochondria] => acetyl-CoA [mitochondria] + palmitoleoyl-CoA [mitochondria]. (No3), encoded by ACAA2.
- 2.3837e-06 prot_P40939 [extracellular] + pmet_HMR_3246 [mitochondria] => 3-oxo-11-cis-octadecenoyl-CoA [mitochondria] + H+ [mitochondria] + NADH [mitochondria]. (No2), encoded by HADHA.
- 1.5288e-07 prot_Q16836 [extracellular] + pmet_HMR_3246 [mitochondria] => 3-oxo-11-cis-octadecenoyl-CoA [mitochondria] + H+ [mitochondria] + NADH [mitochondria]. (No3), encoded by HADH.
- 1.5288e-07 prot_Q08426 [extracellular] + pmet_HMR_3245 [mitochondria] => (S)-3-hydroxy-11-cis-octadecenoyl-CoA [mitochondria]. (No2), encoded by EHHADH.
- 4.9017e-08 prot_P30084 [extracellular] + pmet_HMR_3245 [mitochondria] => (S)-3-hydroxy-11-cis-octadecenoyl-CoA [mitochondria]. (No3), encoded by ECHS1.
- 0.00012346 prot_P28330 [extracellular] + pmet_HMR_3244 [mitochondria] => FADH2 [mitochondria] + trans,cis-octadeca-2,11-dienoyl-CoA [mitochondria]. (No2), encoded by ACADL.
- 1.4468e-05 prot_P11310 [extracellular] + pmet_HMR_3244 [mitochondria] => FADH2 [mitochondria] + trans,cis-octadeca-2,11-dienoyl-CoA [mitochondria]. (No3), encoded by ACADM.
- 2.8637e-08 prot_Q9H845 [extracellular] + pmet_HMR_3244 [mitochondria] => FADH2 [mitochondria] + trans,cis-octadeca-2,11-dienoyl-CoA [mitochondria]. (No4), encoded by ACAD9.
- 1.8769e-05 prot_P55084 [extracellular] + pmet_HMR_3243 [mitochondria] => acetyl-CoA [mitochondria] + cis-vaccenoyl-CoA [mitochondria]. (No2), encoded by HADHB.
- 1.8769e-05 prot_P42765 [extracellular] + pmet_HMR_3243 [mitochondria] => acetyl-CoA [mitochondria] + cis-vaccenoyl-CoA [mitochondria]. (No3), encoded by ACAA2.
- 2.3837e-06 prot_P40939 [extracellular] + pmet_HMR_3242 [mitochondria] => 3-oxo-13-cis-eicosenoyl-CoA [mitochondria] + H+ [mitochondria] + NADH [mitochondria]. (No2), encoded by HADHA.
- 1.5288e-07 prot_Q16836 [extracellular] + pmet_HMR_3242 [mitochondria] => 3-oxo-13-cis-eicosenoyl-CoA [mitochondria] + H+ [mitochondria] + NADH [mitochondria]. (No3), encoded by HADH.
- 1.5288e-07 prot_Q08426 [extracellular] + pmet_HMR_3241 [mitochondria] => 3(S)-hydroxy-13-cis-eicosenoyl-CoA [mitochondria]. (No2), encoded by EHHADH.
- 4.9017e-08 prot_P30084 [extracellular] + pmet_HMR_3241 [mitochondria] => 3(S)-hydroxy-13-cis-eicosenoyl-CoA [mitochondria]. (No3), encoded by ECHS1.
- 0.00012346 prot_P28330 [extracellular] + pmet_HMR_3240 [mitochondria] => FADH2 [mitochondria] + trans,cis-2,13-eicosadienoyl-CoA [mitochondria]. (No2), encoded by ACADL.
- 1.4468e-05 prot_P11310 [extracellular] + pmet_HMR_3240 [mitochondria] => FADH2 [mitochondria] + trans,cis-2,13-eicosadienoyl-CoA [mitochondria]. (No3), encoded by ACADM.
- 2.8637e-08 prot_Q9H845 [extracellular] + pmet_HMR_3240 [mitochondria] => FADH2 [mitochondria] + trans,cis-2,13-eicosadienoyl-CoA [mitochondria]. (No4), encoded by ACAD9.

Genes: ACADVL, ACADL, ACADM, ACAD9, HADHA, EHHADH, ECHS1, HSD17B10, HADH, HADHB, ACAA2, ECH1, ECI1, ECI2

Subsystem: Beta oxidation of unsaturated fatty acids (n-7) (mitochondrial)